One subsystem of AGORA 1.03 Lactobacillus pentosus KCA1, a genome-scale metabolic model of Lactobacillus pentosus KCA1: 3 reactions and 8 genes.

1. biotin-[acetyl-CoA-carboxylase] ligase, irreversible
   Biotinyl-5-AMP + Diphosphate → ATP + Biotin + H+  (cytosol)
   Genes: g.24585.CDS.2728 or g.24585.CDS.97

2. biotin-carboxyl-carrier-protein:carbon-dioxide ligase (ADP-forming)
   Holocarboxylase (biotin covalent bound to Lys residue of apoC) + ATP + Bicarbonate → ADP + Carboxybiotin-carboxyl-carrier protein + H+ + phosphate  (cytosol)
   Genes: (g.24585.CDS.1419 or g.24585.CDS.82) and (g.24585.CDS.2728 or g.24585.CDS.97) and (g.24585.CDS.2728 or g.24585.CDS.97) and (g.24585.CDS.225 or g.24585.CDS.2682 or g.24585.CDS.1038)

3. Biotinidase (Biotin), EC 3.5.1.12
   Biocytin + H2O → Biotin + L-lysinium(1+)  (cytosol)
   Genes: g.24585.CDS.2740

Subsystem: Biotin metabolism